Model Exported from COBRA Toolbox (hongzhonglu/yeast_GEM_multi_omics_analysis): Tryptophan metabolism
Organism: Saccharomyces cerevisiae S288C
11 reactions and 11 genes.

1. aldehyde dehydrogenase (indole-3-acetaldehyde, NAD) (r_0176)
   H2O + indol-3-ylacetaldehyde + NAD -> 2 H+ + indole-3-acetate + NADH  (cytoplasm)
   Genes: ALD4

2. aldehyde dehydrogenase (indole-3-acetaldehyde, NADP) (r_0178)
   H2O + indol-3-ylacetaldehyde + NADP(+) -> 2 H+ + indole-3-acetate + NADPH  (cytoplasm)
   Genes: ALD5 or ALD4

3. indole-3-pyruvate decarboxylase (r_0567)
   H+ + indole-3-pyruvate -> CO2 + indol-3-ylacetaldehyde  (cytoplasm)
   Genes: PDC6 or PDC1 or PDC5

4. aldehyde dehydrogenase (indole-3-acetaldehyde, NADP) (r_0177)
   H2O + indol-3-ylacetaldehyde + NADP(+) -> 2 H+ + indole-3-acetate + NADPH  (cytoplasm)
   Genes: ALD6

5. L-tryptophan:oxygen 2,3-oxidoreductase (decyclizing) (r_0694)
   L-tryptophan + oxygen -> N-formyl-L-kynurenine  (cytoplasm)
   Genes: BNA2

6. N-formyl-L-kynurenine amidohydrolase (r_0762)
   H2O + N-formyl-L-kynurenine -> formate + H+ + L-kynurenine  (cytoplasm)
   Genes: BNA7

7. kynurenine 3-monooxygenase (r_0671)
   H+ + L-kynurenine + NADPH + oxygen -> 3-hydroxy-L-kynurenine + H2O + NADP(+)  (cytoplasm)
   Genes: BNA4

8. 3-hydroxy-L-kynurenine hydrolase (r_0045)
   3-hydroxy-L-kynurenine + H2O -> 3-hydroxyanthranilate + H+ + L-alanine  (cytoplasm)
   Genes: BNA5
   Note: model.S(601,40) curated (PR #222)

9. 3-hydroxyanthranilate 3,4-dioxygenase (r_0058)
   3-hydroxyanthranilate + oxygen -> 2-amino-3-carboxymuconate-6-semialdehyde  (cytoplasm)
   Genes: BNA1
   Note: KEGG ID curated (PR #220) | model.S(601,42) curated (PR #222)

10. spontaneous 2-amino-3-carboxymuconate-6-semialdehyde to quinolinate (r_2114)
   2-amino-3-carboxymuconate-6-semialdehyde -> H+ + H2O + quinolinate  (cytoplasm)
   Note: model.S(601,849) curated (PR #222)

11. spontaneous kynurenic acid to quinaldic acid (r_2113)
   2 H+ + NADPH + kynurenic acid -> H2O + NADP(+) + quinaldic acid  (cytoplasm)
   Note: MetaNetX ID curated (PR #220) | KEGG ID curated (PR #220) | model.S(951,848) curated (PR #222) | model.S(955,848) curated (PR #222) | model.S(610,848) curated (PR #222) | model.S(601,848) curated (PR #222)

Genes: BNA5, BNA1, ALD4, ALD6, ALD5, PDC6, PDC1, PDC5, BNA4, BNA2, BNA7